One subsystem of 218496.4 (emmamglass/reconstructor), a genome-scale metabolic model of Tropheryma whipplei TW08/27: 73 reactions and 61 genes.
The model file names no subsystems; reactions are grouped by the subsystem or pathway that their identifiers have in BiGG, VMH, KEGG or MetaCyc, so a group may be only a fragment of its pathway.
Identifiers like twh:TWT_381 are KEGG genes, often of other species, which seem to stand in for this genome's matching genes.

1. Deoxyadenosine 5'-Triphosphate:Dna Deoxynucleotidyltransferase (Dna-Directed), EC 2.7.7.7
   PPi => dATP  (cytosol)
   Genes: twh:TWT_381 or tws:TW713 or tws:TW480 or twh:TWT_002 or sti:Sthe_0940 or tws:TW727 or erm:EYR00_00155 or tws:TW252 or tez:BKM78_12095

2. dATP:pyruvate 2-O-phosphotransferase, EC 2.7.1.40
   Phosphoenolpyruvate + H+ + dADP <=> Pyruvate + dATP  (cytosol)
   Genes: tws:TW482

3. GTP:pyruvate 2-O-phosphotransferase, EC 2.7.1.40
   GDP + Phosphoenolpyruvate + H+ <=> Pyruvate + GTP  (cytosol)
   Genes: tws:TW482

4. dATP:pyruvate O2-phosphotransferase, EC 2.7.1.40
   Phosphoenolpyruvate + H+ + dGDP <=> Pyruvate + dGTP  (cytosol)
   Genes: tws:TW482

5. 2'-Deoxyguanosine 5'-triphosphate diphosphohydrolase, EC 3.6.1.-, 3.6.1.19
   H2O + dGTP => dGMP + PPi + 2 H+  (cytosol)
   Genes: tws:TW639 or cst:CLOST_0588

6. 2'-Deoxyguanosine 5'-monophosphate phosphohydrolase, EC 3.1.3.5
   H2O + dGMP => Phosphate + Deoxyguanosine  (cytosol)
   Genes: bih:BIP78_1623

7. dGTP triphosphohydrolase, EC 3.1.5.1
   H2O + dGTP <=> Triphosphate + Deoxyguanosine + H+  (cytosol)
   Genes: tws:TW485

8. Dgmp Phosphotransferase, EC 2.7.4.12, 2.7.4.8
   ATP + H+ + dGMP <=> ADP + dGDP  (cytosol)
   Genes: twh:TWT_363

9. 2'-Deoxyguanosine 5'-diphosphate:oxidized-thioredoxin, EC 1.17.4.1
   GDP + trdrd <=> dGDP + H2O + trdox  (cytosol)
   Genes: twh:TWT_683 or twh:TWT_682

10. Dgdp Phosphotransferase, EC 2.7.4.6
   ATP + dGDP <=> ADP + dGTP  (cytosol)
   Genes: tws:TW290

11. 2'-Deoxyadenosine 5'-diphosphate:oxidized-thioredoxin, EC 1.17.4.1
   ADP + trdrd <=> dADP + H2O + trdox  (cytosol)
   Genes: twh:TWT_683 or twh:TWT_682

12. Atp:Damp Phosphotransferase, EC 2.7.4.11, 2.7.4.3
   dAMP + ATP + H+ <=> ADP + dADP  (cytosol)
   Genes: twh:TWT_534

13. Dadp Phosphotransferase, EC 2.7.4.6
   ATP + dADP <=> ADP + dATP  (cytosol)
   Genes: tws:TW290

14. Deoxyguanosine 5'-Triphosphate:Dna Deoxynucleotidyltransferase (Dna-Directed), EC 2.7.7.7
   PPi => dGTP  (cytosol)
   Genes: twh:TWT_381 or tws:TW713 or tws:TW480 or twh:TWT_002 or sti:Sthe_0940 or tws:TW727 or erm:EYR00_00155 or tws:TW252 or tez:BKM78_12095

15. Polyribonucleotide:Phosphate Guanylyltransferase, EC 2.7.7.8
   Phosphate => GDP  (cytosol)
   Genes: tws:TW347

16. Polyribonucleotide:Phosphate Adenylyltransferase, EC 2.7.7.8
   Phosphate => ADP  (cytosol)
   Genes: tws:TW347

17. Sulfate Adenylyltransferase, EC 2.7.7.4
   APS + PPi => Sulfate + ATP  (cytosol)
   Genes: xau:Xaut_1400 or mcg:GL4_0888 or nio:NITINOP_1277 or cad:Curi_c25190 or rpd:RPD_1153

18. Adenylylsulfate Kinase, EC 2.7.1.25
   ATP + APS <=> 3-phosphoadenylylsulfate + ADP + H+  (cytosol)
   Genes: xau:Xaut_1400 or mcg:GL4_0888 or nio:NITINOP_1277 or cad:Curi_c25190 or rpd:RPD_1153

19. 3.6.4.9-RXN, EC 3.6.1.15, 3.6.1.3, 3.6.1.5
   H2O + ATP => ADP + Phosphate + H+  (cytosol)
   Genes: tws:TW813

20. Adenylokinase, EC 2.7.4.3
   ATP + AMP + H+ <=> 2 ADP  (cytosol)
   Genes: twh:TWT_534

21. Adenylate Cyclase, Nucleus, EC 4.6.1.1
   ATP => cAMP + PPi + H+  (cytosol)
   Genes: mpro:BJP34_14225 or lfs:HFV01_24045 or cfus:CYFUS_005376 or aba:Acid345_2395 or arp:NIES39_A07050

22. Guanylate Cyclase, Nucleus, EC 4.6.1.1, 4.6.1.2
   GTP => cGMP + PPi + H+  (cytosol)
   Genes: mpro:BJP34_14225 or lfs:HFV01_24045 or cfus:CYFUS_005376 or aba:Acid345_2395 or arp:NIES39_A07050

23. Phosphoribosylaminoimidazole-Succinocarboxamide Synthetase, EC 6.3.2.6
   5'-Phosphoribosyl-4-carboxy-5-aminoimidazole + ATP + L-Aspartate => SAICAR + ADP + Phosphate + 2 H+  (cytosol)
   Genes: lxx:Lxx22800 or pra:PALO_01055

24. 6-N-(1,2-Dicarboxyethyl)Amp Amp-Lyase, EC 4.3.2.2
   SAICAR <=> Fumarate + AICAR  (cytosol)
   Genes: twh:TWT_791

25. 6-N-(1,2-dicarboxyethyl)AMP AMP-lyase, EC 4.3.2.2
   Adenylosuccinate <=> AMP + Fumarate  (cytosol)
   Genes: twh:TWT_791

26. 10-Formyltetrahydrofolate:5'-phosphoribosyl-5-amino-4-, EC 2.1.2.3
   10-Formyltetrahydrofolate + AICAR <=> FAICAR + Tetrahydrofolate  (cytosol)
   Genes: twh:TWT_084

27. Phosphoribosylglycinamide Formyltransferase, EC 2.1.2.2
   10-Formyltetrahydrofolate + GAR <=> H+ + Tetrahydrofolate + N-Formyl-GAR  (cytosol)
   Genes: tws:TW093

28. Phosphoribosylformylglycinamidine Synthase, EC 6.3.5.3
   N-Formyl-GAR + H2O + ATP + L-Glutamine => 5'-Phosphoribosylformylglycinamidine + ADP + Phosphate + L-Glutamate + H+  (cytosol)
   Genes: taci:TDSAC_1210

29. Phosphoribosylformylglycinamidine Cyclo-Ligase, EC 6.3.3.1
   ATP + 5'-Phosphoribosylformylglycinamidine <=> ADP + Phosphate + H+ + AIR  (cytosol)
   Genes: kbs:EPA93_31380 or twh:TWT_724

30. 5-Amino-1-(5-Phospho-D-Ribosyl)Imidazole:Carbon-Dioxide Ligase (Adp-Forming), EC 6.3.4.18
   AIR + ATP + H2CO3 => 5-phosphoribosyl-5-carboxyaminoimidazole + ADP + Phosphate + 2 H+  (cytosol)
   Genes: twh:TWT_026

31. IMP 1,2-hydrolase (decyclizing), EC 2.1.2.3, 3.5.4.10
   FAICAR => H2O + IMP  (cytosol)
   Genes: twh:TWT_084

32. IMP dehydrogenase, EC 1.1.1.205
   IMP + H2O + NAD <=> XMP + NADH + H+  (cytosol)
   Genes: tws:TW085 or mcg:GL4_2440 or twh:TWT_076

33. Gmp Synthetase, EC 6.3.4.1, 6.3.5.2
   ATP + NH3 + XMP => PPi + AMP + 3 H+ + GMP  (cytosol)
   Genes: tws:TW089

34. 5'-AMP nucleotidase, EC 3.1.3.5
   H2O + GMP <=> Phosphate + Guanosine  (cytosol)
   Genes: bih:BIP78_1623

35. Guanylate Kinase, EC 2.7.4.8
   ATP + H+ + GMP <=> ADP + GDP  (cytosol)
   Genes: twh:TWT_363

36. GMP synthase, EC 6.3.5.2
   H2O + ATP + L-Glutamine + XMP => PPi + AMP + L-Glutamate + 3 H+ + GMP  (cytosol)
   Genes: tws:TW089

37. Xanthosine 5'-Phosphate Phosphohydrolase, EC 3.1.3.5
   H2O + XMP => Phosphate + Xanthosine  (cytosol)
   Genes: bih:BIP78_1623

38. ADENYLOSUCCINATE-SYNTHASE-RXN, EC 6.3.4.4
   GTP + L-Aspartate + IMP => Phosphate + GDP + 2 H+ + Adenylosuccinate  (cytosol)
   Genes: twh:TWT_792

39. 5'-AMP nucleotidase, EC 3.1.3.5, 3.1.3.99
   H2O + IMP <=> Phosphate + Inosine  (cytosol)
   Genes: bih:BIP78_1623

40. Glutamine Ribosylpyrophosphate 5-Phosphate Amidotransferase, EC 2.4.2.14
   PRPP + H2O + L-Glutamine => 5-Phosphoribosylamine + PPi + L-Glutamate + H+  (cytosol)
   Genes: twh:TWT_723

41. Phosphoribosylglycinamide Synthetase, EC 6.3.4.13
   ATP + Glycine + 5-Phosphoribosylamine => GAR + ADP + Phosphate + H+  (cytosol)
   Genes: tws:TW739

42. AMP polynucleotidylexotransferase, EC 2.7.7.19, 2.7.7.48, 2.7.7.6
   PPi => ATP  (cytosol)
   Genes: tws:TW081 or twh:TWT_362 or twh:TWT_528 or tws:TW082

43. Gtp:Rna Guanylyltransferase (Dna-Directed), EC 2.7.7.48, 2.7.7.6
   PPi => GTP  (cytosol)
   Genes: tws:TW081 or twh:TWT_362 or twh:TWT_528 or tws:TW082

44. Gtp Diphosphokinase, EC 2.7.6.5
   ATP + GTP <=> AMP + 2 H+ + Guanosine 5'-triphosphate,3'-diphosphate  (cytosol)
   Genes: tws:TW496

45. Guanosine-5'-Triphosphate,3'-Diphosphate Pyrophosphatase, EC 3.6.1.11, 3.6.1.40
   Guanosine 5'-triphosphate,3'-diphosphate + H2O => Guanosine 3',5'-bis(diphosphate) + Phosphate + H+  (cytosol)
   Genes: teh:GKE56_16120

46. Guanosine-3',5'-bis(diphosphate) 3'-pyrophosphohydrolase, EC 3.1.7.2
   H2O + Guanosine 3',5'-bis(diphosphate) => PPi + GDP  (cytosol)
   Genes: tws:TW496

47. 5-carboxyamino-1-(5-phospho-D-ribosyl)imidazole carboxymutase, EC 5.4.99.18
   5'-Phosphoribosyl-4-carboxy-5-aminoimidazole => 5-phosphoribosyl-5-carboxyaminoimidazole + H+  (cytosol)
   Genes: twh:TWT_027

48. XTP pyrophosphohydrolase, EC 3.6.1.-, 3.6.1.19, 3.6.1.66
   XTP + H2O => PPi + 2 H+ + XMP  (cytosol)
   Genes: tws:TW639 or cst:CLOST_0588

49. GTP diphosphohydrolase (diphosphate-forming), EC 3.6.1.19, 3.6.1.8
   H2O + GTP => GMP + PPi + 2 H+  (cytosol)
   Genes: tws:TW639 or cst:CLOST_0588

50. Diphosphate 5-Phospho-Alpha-D-Ribosyltransferase, EC 2.4.2.22, 2.4.2.7, 2.4.2.8
   PRPP + Guanine => PPi + H+ + GMP  (cytosol)
   Genes: syf:Synpcc7942_2454 or tws:TW172

51. 1-(5'-Phosphoribosyl)-5-Amino-4-Imidazolecarboxamide:Pyrophosphate Phosphoribosyltransferase, EC 2.4.2.7
   5-Amino-4-imidazolecarboxyamide + PRPP => AICAR + PPi + H+  (cytosol)
   Genes: syf:Synpcc7942_2454

52. APS:ATP adenylyltransferase, EC 2.7.7.53
   ATP + APS => AppppA + Sulfate + H+  (cytosol)
   Genes: pyn:PNA2_1521 or twh:TWT_263

53. P1,P4-Bis(5'-Adenosyl)-Tetraphosphate Adenylohydrolase, EC 3.6.1.17, 3.6.1.61
   H2O + AppppA <=> ATP + AMP + H+  (cytosol)
   Genes: bts:Btus_1250

54. ADP:ATP adenylyltransferase, EC 2.7.7.53
   ATP + ADP => Phosphate + H+ + AppppA  (cytosol)
   Genes: pyn:PNA2_1521 or twh:TWT_263

55. Adp-Ribose Pyrophosphatase, EC 3.6.1.-, 3.6.1.13, 3.6.1.21
   ADPribose + H2O => AMP + 2 H+ + ribose-5-phosphate  (cytosol)
   Genes: mta:Moth_1504

56. ATP:IDP phosphotransferase, EC 2.7.4.6
   ATP + IDP <=> ADP + ITP  (cytosol)
   Genes: tws:TW290

57. Inosine 5'-triphosphate pyrophosphohydrolase, EC 3.6.1.-, 3.6.1.19, 3.6.1.8
   H2O + ITP => PPi + 2 H+ + IMP  (cytosol)
   Genes: tws:TW639 or cst:CLOST_0588

58. ATP:ADP phosphatransferase
   =>
   Genes: tws:TW290 Closed in the default model.

59. Gdp Phosphotransferase, EC 2.7.4.6
   ATP + GDP <=> ADP + GTP  (cytosol)
   Genes: tws:TW290

60. Atp:Didp Phosphotransferase, EC 2.7.4.6
   dIDP + ATP <=> dITP + ADP  (cytosol)
   Genes: tws:TW290

61. 2'-Deoxyinosine-5'-triphosphate pyrophosphohydrolase, EC 3.6.1.-, 3.6.1.19
   dITP + H2O => dIMP + PPi + 2 H+  (cytosol)
   Genes: tws:TW639 or cst:CLOST_0588

62. Hypoxanthine Phosphoribosyltransferase, EC 2.4.2.8
   HYXN + PRPP => PPi + H+ + IMP  (cytosol)
   Genes: tws:TW172

63. Xmp:Pyrophosphate Phosphoribosyltransferase, EC 2.4.2.22, 2.4.2.8
   XAN + PRPP => PPi + H+ + XMP  (cytosol)
   Genes: tws:TW172

64. Deoxyguanosine:orthophosphate ribosyltransferase, EC 2.4.2.1, 2.4.2.4
   deoxyribose-1-phosphate + Guanine => Deoxyguanosine + Phosphate  (cytosol)
   Genes: twh:TWT_018

65. Deoxyinosine:orthophosphate ribosyltransferase, EC 2.4.2.1, 2.4.2.4
   HYXN + deoxyribose-1-phosphate => Deoxyinosine + Phosphate  (cytosol)
   Genes: twh:TWT_018

66. 5'-Nucleotidase, EC 3.1.3.5
   H2O + AMP => Phosphate + Adenosine  (cytosol)
   Genes: bih:BIP78_1623

67. Purine Nucleoside Phosphorylase, EC 2.4.2.1
   Adenosine + Phosphate <=> Adenine + Ribose 1-phosphate  (cytosol)
   Genes: twh:TWT_018

68. ADENPRIBOSYLTRAN-RXN, EC 2.4.2.7, 2.4.2.8
   Adenine + PRPP => PPi + AMP + H+  (cytosol)
   Genes: syf:Synpcc7942_2454 or tws:TW172

69. Deoxyadenosine:orthophosphate ribosyltransferase, EC 2.4.2.1
   Adenine + deoxyribose-1-phosphate => Deoxyadenosine + Phosphate  (cytosol)
   Genes: twh:TWT_018

70. Inosine:Phosphate Alpha-D-Ribosyltransferase, EC 2.4.2.1, 2.4.2.15
   HYXN + Ribose 1-phosphate => Inosine + Phosphate  (cytosol)
   Genes: twh:TWT_018

71. Xanthosine:Orthophosphate Ribosyltransferase, EC 2.4.2.-, 2.4.2.1
   XAN + Ribose 1-phosphate => Xanthosine + Phosphate  (cytosol)
   Genes: twh:TWT_018

72. Purine Nucleoside Phosphorylase, EC 2.4.2.1, 2.4.2.15
   Guanine + Ribose 1-phosphate => Guanosine + Phosphate  (cytosol)
   Genes: twh:TWT_018

73. 2'-Deoxyadenosine 5'-monophosphate phosphohydrolase, EC 3.1.3.5
   H2O + dAMP => Phosphate + Deoxyadenosine  (cytosol)
   Genes: bih:BIP78_1623

Subsystem: Purine metabolism